Cardiolipin Biosynthesis CL(i-13:0/24:0/24:0/i-24:0) (SMP0288234)

Organism: Homo sapiens
Category: Metabolite Pathway / Metabolic

Description:
Cardiolipin (CL) is an important component of the inner mitochondrial membrane where it constitutes about 20% of the total lipid composition. It is essential for the optimal function of numerous enzymes that are involved in mitochondrial energy metabolism (Wikipedia). Cardiolipin biosynthesis occurs mainly in the mitochondria, but there also exists an alternative synthesis route for CDP-diacylglycerol that takes place in the endoplasmic reticulum. This second route may supplement this pathway. All membrane-localized enzymes are coloured dark green in the image. First, dihydroxyacetone phosphate (or glycerone phosphate) from glycolysis is used by the cytosolic enzyme glycerol-3-phosphate dehydrogenase [NAD(+)] to synthesize sn-glycerol 3-phosphate. Second, the mitochondrial outer membrane enzyme glycerol-3-phosphate acyltransferase esterifies an acyl-group to the sn-1 position of sn-glycerol 3-phosphate to form 1-acyl-sn-glycerol 3-phosphate (lysophosphatidic acid or LPA). Third, the enzyme 1-acyl-sn-glycerol-3-phosphate acyltransferase converts LPA into phosphatidic acid (PA or 1,2-diacyl-sn-glycerol 3-phosphate) by esterifying an acyl-group to the sn-2 position of the glycerol backbone. PA is then transferred to the inner mitochondrial membrane to continue cardiolipin synthesis. Fourth, magnesium-dependent phosphatidate cytidylyltransferase catalyzes the conversion of PA into CDP-diacylglycerol. Fifth, CDP-diacylglycerol--glycerol-3-phosphate 3-phosphatidyltransferase synthesizes phosphatidylglycerophosphate (PGP). Sixth, phosphatidylglycerophosphatase and protein-tyrosine phosphatase dephosphorylates PGP to form phosphatidylglycerol (PG). Last, cardiolipin synthase catalyzes the synthesis of cardiolipin by transferring a phosphatidyl group from a second CDP-diacylglycerol to PG. It requires a divalent metal cation cofactor.

References:
PMID 16678169, PMID 21173190, PMID 22409430, PMID 18238778, PMID 24549054, PMID 7772607, PMID 14702039, PMID 17974005